One subsystem of EMBL GEMs Fusobacterium periodonticum 2 1 31, a genome-scale metabolic model of Fusobacterium periodonticum 2 1 31: 5 reactions and 7 genes.
The model file names no subsystems; reactions are grouped by the subsystem or pathway that their identifiers have in BiGG, VMH, KEGG or MetaCyc, so a group may be only a fragment of its pathway.

reaction | equation | compartment | EC | gene rule | PMID
D-serine dehydrogenase | NADP+ + D-Serine ⇌ 2-Aminomalonate semialdehyde + H+ + NADPH | cytosol | - | WP_005968849.1 | -
L-serine dehydrogenase | NADP+ + L-Serine ⇌ 2-Aminomalonate semialdehyde + H+ + NADPH | cytosol | 1.1.1.276 | WP_005968849.1 or WP_005971064.1 | -
Phosphoserine phosphatase (L-serine) | H2O + O-Phospho-L-serine → Phosphate + L-Serine | cytosol | 3.1.3.3 | WP_008793654.1 | -
L-serine deaminase | L-Serine → Ammonium + Pyruvate | cytosol | 4.3.1.19 | WP_005968775.1 or WP_008794124.1 or WP_008794803.1 | -
D-serine deaminase | D-Serine → Ammonium + Pyruvate | cytosol | 4.3.1.18 | WP_008794631.1 | -

Subsystem: Glycine and Serine Metabolism